100884.0 (lanl/friendlyNets): Alanine, aspartate and glutamate metabolism
Organism: Coprobacillus cateniformis
15 reactions and 23 genes.
The model file names no subsystems; reactions are grouped by the subsystem or pathway that their identifiers have in BiGG, VMH, KEGG or MetaCyc, so a group may be only a fragment of its pathway.

1. Carbon-dioxide:ammonia ligase (ADP-forming,carbamate-phosphorylating), EC 6.3.4.16, 6.3.4.16-
   H2O + 2 ATP + CO2 + NH3 => Carbamoylphosphate + 2 ADP + Phosphate + 3 H+  (cytosol)
   Genes: EFW04710.1

2. L-Alanine:NAD+ oxidoreductase (deaminating), EC 1.4.1.1
   H2O + NAD + L-Alanine <=> NADH + NH3 + Pyruvate + H+  (cytosol)
   Genes: EFW04384.1

3. L-aspartate:L-glutamine amido-ligase (AMP-forming), EC 6.3.5.4
   L-Glutamine + H2O + ATP + L-Aspartate => L-Asparagine + PPi + AMP + L-Glutamate + 2 H+  (cytosol)
   Genes: EFW03847.1 or EFW06417.1

4. L-glutamine:D-fructose-6-phosphate isomerase (deaminating), EC 2.6.1.16
   L-Glutamine + D-fructose-6-phosphate <=> L-Glutamate + D-Glucosamine phosphate  (cytosol)
   Genes: EFW05845.1

5. L-Glutamate:ammonia ligase (ADP-forming), EC 6.3.1.2
   ATP + NH3 + L-Glutamate => ADP + Phosphate + L-Glutamine + H+  (cytosol)
   Genes: EFW06184.1

6. L-Glutamine amidohydrolase, EC 3.5.1.2, 3.5.1.38, 6.3.5.4
   H2O + L-Glutamine => NH3 + L-Glutamate  (cytosol)
   Genes: EFW04578.1 or EFW04589.1 or EFW04588.1 or EFW06504.1

7. L-Glutamate:NADP+ oxidoreductase (deaminating), EC 1.4.1.3, 1.4.1.4
   H2O + NADP + L-Glutamate <=> NADPH + NH3 + 2-Oxoglutarate + H+  (cytosol)
   Genes: EFW05566.1 or EFW05011.1 or EFW05296.1

8. L-Aspartate:2-oxoglutarate aminotransferase, EC 2.6.1.1
   2-Oxoglutarate + L-Aspartate <=> L-Glutamate + Oxaloacetate  (cytosol)
   Genes: EFW03663.1 or EFW04928.1 or EFW03954.1 or EFW05927.1 or EFW06131.1

9. L-Glutamate:NADP+ oxidoreductase (transaminating), EC 1.4.1.13
   NADP + 2 L-Glutamate <=> NADPH + 2-Oxoglutarate + L-Glutamine + H+  (cytosol)
   Genes: EFW05011.1 or EFW05296.1

10. L-glutamine:D-fructose-6-phosphate isomerase (deaminating), EC 2.6.1.16
   L-Glutamine + 6-O-phosphonato-beta-D-fructofuranose => L-Glutamate + D-Glucosamine phosphate  (cytosol)

11. L-Asparagine amidohydrolase, EC 3.5.1.1, 3.5.1.38
   H2O + L-Asparagine => NH3 + L-Aspartate  (cytosol)
   Genes: EFW06110.1

12. L-Aspartate:ammonia ligase (AMP-forming), EC 6.3.1.1, 6.3.5.4
   ATP + NH3 + L-Aspartate => PPi + AMP + 2 H+ + L-Asparagine  (cytosol)
   Genes: EFW06512.1

13. aspartate racemase, EC 5.1.1.13
   L-Aspartate <=> D-Aspartate  (cytosol)
   Genes: EFW06230.1

14. L-Citrulline:L-aspartate ligase (AMP-forming), EC 6.3.4.5
   Citrulline + ATP + L-Aspartate => PPi + AMP + 2 H+ + L-Argininosuccinate  (cytosol)
   Genes: EFW04662.1

15. 2-(Nomega-L-arginino)succinate arginine-lyase (fumarate-forming), EC 4.3.2.1
   L-Argininosuccinate <=> L-Arginine + Fumarate  (cytosol)
   Genes: EFW04663.1